One subsystem of SRR9220730.asm1 (Gibbons-Lab/2021_microbiome_course_data), a genome-scale metabolic model of an organism or community that the file does not name: 3 reactions and 2 genes.
The model file names no subsystems; reactions are grouped by the subsystem or pathway that their identifiers have in BiGG, VMH, KEGG or MetaCyc, so a group may be only a fragment of its pathway.

1. Acid phosphatase (FMN), EC 3.1.3.102, 3.1.3.2
   FMN C17H19N4O9P + H2O => Phosphate + Riboflavin C17H20N4O6  (cytosol)
   Genes: k141_30_111

2. GTP cyclohydrolase II
   GTP + 3 H2O => 2 5 Diamino 6 hydroxy 4 5 phosphoribosylamino pyrimidine + Formate + 2 H+ + Diphosphate  (cytosol)

3. Diaminohydroxyphosphoribosylaminopyrimidine deaminase
   2 5 Diamino 6 hydroxy 4 5 phosphoribosylamino pyrimidine + H2O + H+ => 5-Amino-6-(5'-phosphoribosylamino)uracil + Ammonium  (cytosol)
   Genes: k141_16_6

Genes: k141_30_111, k141_16_6

Subsystem: Riboflavin metabolism